2-carboxy-1,4-naphthoquinol biosynthesis in an organism or community that the file does not name
Subsystem of output_orthofinder_from_CFT073 (PaulineGHG/aucomana), a genome-scale metabolic model of an organism or community that the file does not name. It holds 3 reactions and 4 genes.

1. Menaquinone-specific isochorismate synthase
   chorismate ⇌ isochorismate  (cytosol)
   Genes: (EC042_0631) or (EC042_2509)

2. O-succinylbenzoate-CoA synthase
   2-succinylbenzoate + CoA + ATP → 4-(2'-carboxyphenyl)-4-oxobutyryl-CoA + AMP + diphosphate  (cytosol)
   Genes: EC042_2504

3. Naphthoate synthase
   H+ + 4-(2'-carboxyphenyl)-4-oxobutyryl-CoA → 1,4-dihydroxy-2-naphthoyl-CoA + H2O  (cytosol)
   Genes: EC042_2506